A KEGG organism pathway
Organism: Chlamydia trachomatis L2b/Ams2 (Prokaryotes > Bacteria > Chlamydiota > Chlamydia)
Derived from the reference map by orthology, which does not show that the pathway is active here.

## Reaction sequence 1 (genes listed for only part of it)
1) Malonyl-[acyl-carrier protein] => Malonyl-[acp] methyl ester. Reaction R09543. No gene is listed for this step.
2) Malonyl-[acp] methyl ester => 3-Ketoglutaryl-[acp] methyl ester. Malonyl-[acp] methyl ester + Malonyl-[acyl-carrier protein] <=> 3-Ketoglutaryl-[acp] methyl ester + CO2 + Acyl-carrier protein (R10115, EC 2.3.1.179). Catalysed by 3-oxoacyl-[acyl-carrier-protein] synthase II: L2BAMS2_00818.
3) 3-Ketoglutaryl-[acp] methyl ester => 3-Hydroxyglutaryl-[acp] methyl ester. 3-Ketoglutaryl-[acp] methyl ester + NADPH + H+ <=> 3-Hydroxyglutaryl-[acp] methyl ester + NADP+ (R10116, EC 1.1.1.100). Catalysed by 3-oxoacyl-[acyl-carrier protein] reductase: L2BAMS2_00242.
4) 3-Hydroxyglutaryl-[acp] methyl ester => Enoylglutaryl-[acp] methyl ester. 3-Hydroxyglutaryl-[acp] methyl ester <=> Enoylglutaryl-[acp] methyl ester + H2O (R10117, EC 4.2.1.59). Catalysed by 3-hydroxyacyl-[acyl-carrier-protein] dehydratase: L2BAMS2_00558.
5) Enoylglutaryl-[acp] methyl ester => Glutaryl-[acp] methyl ester. Enoylglutaryl-[acp] methyl ester + NADPH + H+ <=> Glutaryl-[acp] methyl ester + NADP+ (R10118, EC 1.3.1.10). Catalysed by enoyl-[acyl-carrier protein] reductase I: L2BAMS2_00105.
6) Glutaryl-[acp] methyl ester => 3-Ketopimeloyl-[acp] methyl ester. Glutaryl-[acp] methyl ester + Malonyl-[acyl-carrier protein] <=> 3-Ketopimeloyl-[acp] methyl ester + CO2 + Acyl-carrier protein (R10119, EC 2.3.1.179). Catalysed by 3-oxoacyl-[acyl-carrier-protein] synthase II: L2BAMS2_00818.
7) 3-Ketopimeloyl-[acp] methyl ester => 3-Hydroxypimeloyl-[acp] methyl ester. 3-Ketopimeloyl-[acp] methyl ester + NADPH + H+ <=> 3-Hydroxypimeloyl-[acp] methyl ester + NADP+ (R10120, EC 1.1.1.100). Catalysed by 3-oxoacyl-[acyl-carrier protein] reductase: L2BAMS2_00242.
8) 3-Hydroxypimeloyl-[acp] methyl ester => Enoylpimeloyl-[acp] methyl ester. 3-Hydroxypimeloyl-[acp] methyl ester <=> Enoylpimeloyl-[acp] methyl ester + H2O (R10121, EC 4.2.1.59). Catalysed by 3-hydroxyacyl-[acyl-carrier-protein] dehydratase: L2BAMS2_00558.
9) Enoylpimeloyl-[acp] methyl ester => Pimeloyl-[acyl-carrier protein] methyl ester. Enoylpimeloyl-[acp] methyl ester + NADPH + H+ <=> Pimeloyl-[acyl-carrier protein] methyl ester + NADP+ (R10122, EC 1.3.1.10). Catalysed by enoyl-[acyl-carrier protein] reductase I: L2BAMS2_00105.
10) Pimeloyl-[acyl-carrier protein] methyl ester => Pimeloyl-[acyl-carrier protein]. Reaction R09725. No gene is listed for this step.

## Further reactions
- Pimeloyl-[acyl-carrier protein] => 8-Amino-7-oxononanoate. Pimeloyl-[acyl-carrier protein] + L-Alanine <=> 8-Amino-7-oxononanoate + Acyl-carrier protein + CO2 (R10124, EC 2.3.1.47). Catalysed by 8-amino-7-oxononanoate synthase: L2BAMS2_00825.
- Pimeloyl-CoA => 8-Amino-7-oxononanoate. Pimeloyl-CoA + L-Alanine <=> 8-Amino-7-oxononanoate + CoA + CO2 (R03210, EC 2.3.1.47). Catalysed by 8-amino-7-oxononanoate synthase: L2BAMS2_00825.
- Biotin => Biotinyl-5'-AMP. ATP + Biotin <=> Diphosphate + Biotinyl-5'-AMP (R01074, EC 6.3.4.15). Catalysed by BirA family transcriptional regulator, biotin operon repressor / biotin---[acetyl-CoA-carboxylase] ligase: L2BAMS2_00765.
- Biotinyl-5'-AMP => Holo-[carboxylase]. Biotinyl-5'-AMP + Apo-[carboxylase] <=> AMP + Holo-[carboxylase] (R05145, EC 6.3.4.15). Catalysed by BirA family transcriptional regulator, biotin operon repressor / biotin---[acetyl-CoA-carboxylase] ligase: L2BAMS2_00765.

## Compounds on the reference map, across all species
L-Lysine; Urea; Biotin; 7,8-Diaminononanoate; Pimeloyl-CoA; 8-Amino-7-oxononanoate; Malonyl-[acyl-carrier protein]; Biotinyl-CoA; Dethiobiotin; Pimelate; Biocytin; Biotinyl-5'-AMP; Holo-[carboxylase]; Malonyl-[acp] methyl ester; Pimeloyl-[acyl-carrier protein]; Pimeloyl-[acyl-carrier protein] methyl ester; 3-Ketoglutaryl-[acp] methyl ester; 3-Hydroxyglutaryl-[acp] methyl ester; Enoylglutaryl-[acp] methyl ester; Glutaryl-[acp] methyl ester; 3-Ketopimeloyl-[acp] methyl ester; 3-Hydroxypimeloyl-[acp] methyl ester; Enoylpimeloyl-[acp] methyl ester; Bisnorbiotin; Tetranorbiotin; Biotin sulfoxide; Biotin sulfone; Long-chain acyl-[acyl-carrier protein]; 8-Amino-7-(carboxyamino)nonanoate

This pathway is Biotin metabolism - Chlamydia trachomatis L2b/Ams2.
KEGG pathway ctla00780
Class: Metabolism > Metabolism of cofactors and vitamins

Biotin (vitamin H or vitamin B7) is the essential cofactor of biotin-dependent carboxylases, such as pyruvate carboxylase and acetyl-CoA carboxylase. Mammals cannot synthesize biotin, while in bacteria, fungi, and plants it is synthesized from pimelate thioester through different pathways. In E. coli and many organisms, pimelate thioester is derived from malonyl-ACP. The pathway starts with the methylation to malonyl-ACP methyl ester, followed by the fatty acid chain elongation cycle to form pimeloyl-ACP methyl ester, which is then demethylated to form pimeloyl-ACP. Pimeloyl-ACP is converted to biotin through the final four steps in the biotin bicyclic ring assembly, which are conserved among biotin-producing organisms. In B. subtilis, biotin is derived from pimeloyl-ACP formed by oxidative cleavage of long-chain acyl-ACPs. Some bacteria synthesize biotin from pimeloyl-CoA derived from pimelate. Biotin is covalently attached to biotin-dependent carboxylase by biotin protein ligase, also known as holocarboxylase synthase in mammals, to form an active holocarboxylase. After degradation of the biotinylated carboxylase into biocytin, it is further degraded by biotinidase to release free biotin, which is recycled in holocarboxylase synthesis. Biotin is catabolized by beta-oxidation of the valeric acid side chain or oxidation of sulfur in the heterocyclic ring.

## Related pathways
- Fatty acid biosynthesis; Lysine degradation
